Folate biosynthesis in Thermobacillus composti (strain DSM 18247 / JCM 13945 / KWC4)
Subsystem of Path2Models BMID000000142404, a genome-scale metabolic model of Thermobacillus composti (strain DSM 18247 / JCM 13945 / KWC4). It holds 22 reactions and 12 genes.
The model assigns no subsystems; reactions are grouped by the KEGG pathway of their KEGG reaction, so a group may be only a fragment of its pathway. Arrows are two-way because the pipeline did not curate directions.

- H(+) + NADH(2-) + folate <-> dihydrofolate(2-) + NAD(+) in the intracellular. dihydrofolate:NAD+ oxidoreductase (EC 1.5.1.3), encoded by Theco_1713.
- H(+) + NADH(2-) + dihydrofolate(2-) <-> (6S)-5,6,7,8-tetrahydrofolate + NAD(+) in the intracellular. 5,6,7,8-tetrahydrofolate:NAD+ oxidoreductase (EC 1.5.1.3), encoded by Theco_1713.
- 2 H(+) + 2 NADH(2-) + folate <-> (6S)-5,6,7,8-tetrahydrofolate + 2 NAD(+) in the intracellular. 5,6,7,8-tetrahydrofolate:NAD+ oxidoreductase (EC 1.5.1.3), encoded by Theco_1713.
- H(+) + dihydrofolate(2-) + NADPH <-> NADP(+) + (6S)-5,6,7,8-tetrahydrofolate in the intracellular. 5,6,7,8-tetrahydrofolate:NADP+ oxidoreductase (EC 1.5.1.3), encoded by Theco_1713.
- H(+) + NADPH + folate <-> dihydrofolate(2-) + NADP(+) in the intracellular. dihydrofolate:NADP+ oxidoreductase (EC 1.5.1.3), encoded by Theco_1713.
- H(+) + dihydrofolate(2-) + ADP + phosphate <-> ATP + L-glutamate + 7,8-dihydropteroate in the intracellular. 7,8-dihydropteroate:L-glutamate ligase (ADP-forming) (EC 6.3.2.12, 6.3.2.17), encoded by Theco_2564.
- 2-Amino-4-hydroxy-6-hydroxymethyl-7,8-dihydropteridine diphosphate + 4-aminobenzoate <-> diphosphate(3-) + 7,8-dihydropteroate in the intracellular. 2-amino-4-hydroxy-6-hydroxymethyl-7,8-dihydropteridine-diphosphate:4-aminobenzoate 2-amino-4-hydroxydihydropteridine-6-methenyltransferase (EC 2.5.1.15), encoded by Theco_3663.
- H2O + 7,8-dihydropteroate <-> 4-aminobenzoate + 2-amino-6-(hydroxymethyl)-7,8-dihydropteridin-4-ol in the intracellular. 2-amino-4-hydroxy-6-hydroxymethyl-7,8-dihydropteridine:4-aminobenzoate 2-amino-4-hydroxydihydropteridine-6-methenyltransferase (EC 2.5.1.15), encoded by Theco_3663.
- H(+) + 2-Amino-4-hydroxy-6-hydroxymethyl-7,8-dihydropteridine diphosphate + AMP <-> ATP + 2-amino-6-(hydroxymethyl)-7,8-dihydropteridin-4-ol in the intracellular. ATP:2-amino-4-hydroxy-6-hydroxymethyl-7,8-dihydropteridine 6'-pyrophosphotransferase (EC 2.7.6.3), encoded by Theco_3661.
- 7,8-dihydroneopterin <-> glycolaldehyde + 2-amino-6-(hydroxymethyl)-7,8-dihydropteridin-4-ol in the intracellular. 2-amino-4-hydroxy-6-(D-erythro-1,2,3-trihydroxypropyl)-7,8-dihydropteridine glycolaldehyde-lyase (EC 4.1.2.25), encoded by Theco_3662.
- H(+) + pyruvate + 4-aminobenzoate <-> 4-amino-4-deoxychorismate(1-) in the intracellular. 4-amino-4-deoxychorismate pyruvate-lyase (EC 4.1.3.38), encoded by Theco_3664.
- chorismate(2-) + L-glutamine zwitterion <-> 4-amino-4-deoxychorismate(1-) + L-glutamate in the intracellular. chorismate:L-glutamine aminotransferase (EC 2.6.1.85), encoded by Theco_3666.
- Tetrahydrofolyl-[Glu](n) + ATP + L-glutamate <-> Tetrahydrofolyl-[Glu](n) + ADP + phosphate in the intracellular. Tetrahydrofolyl-[Glu](n):L-glutamate gamma-ligase (ADP-forming) (EC 6.3.2.17), encoded by Theco_2564.
- ATP + (6S)-5,6,7,8-tetrahydrofolate + L-glutamate <-> a tetrahydrofolate-glutamate + ADP + phosphate in the intracellular. Tetrahydrofolate:L-glutamate gamma-ligase (ADP-forming) (EC 6.3.2.17), encoded by Theco_2564.
- H2O + GTP <-> diphosphate(3-) + cyclic pyranopterin monophosphate hydrate in the intracellular. GTP 8,9-lyase (cyclic pyranopterin monophosphate-forming) (EC 4.1.99.18), encoded by Theco_0563 or Theco_2646.
- cyclic pyranopterin monophosphate hydrate + 2 a sulfur acceptor <-> Molybdopterin in the intracellular. R09395, encoded by Theco_2647.
- 2 H(+) + 2 NADPH + folate <-> 2 NADP(+) + (6S)-5,6,7,8-tetrahydrofolate in the intracellular. 5,6,7,8-tetrahydrofolate:NADP+ oxidoreductase (EC 1.5.1.3), encoded by Theco_1713.
- 3 H(+) + 7-cyano-7-deazaguanine + 2 NADPH <-> 7-ammoniomethyl-7-deazaguanine + 2 NADP(+) in the intracellular. 7-aminomethyl-7-carbaguanine:NADP+ oxidoreductase (EC 1.7.1.13), encoded by Theco_3960.
- H(+) + H2O + 7,8-dihydroneopterin 3'-triphosphate(4-) <-> 2,5-Diamino-6-(5'-triphosphoryl-3',4'-trihydroxy-2'-oxopentyl)- amino-4-oxopyrimidine in the intracellular. 2-Amino-4-hydroxy-6-(erythro-1,2,3-trihydroxypropyl) dihydropteridine triphosphate hydrolase (EC 3.5.4.16), encoded by Theco_3049.
- H(+) + triaminopyrimidine triphosphate <-> 2,5-Diamino-6-(5'-triphosphoryl-3',4'-trihydroxy-2'-oxopentyl)- amino-4-oxopyrimidine in the intracellular. 2,5-Diaminopyrimidine nucleoside triphosphate mutase (EC 3.5.4.16), encoded by Theco_3049.
- H(+) + H2O + GTP <-> Formamidopyrimidine nucleoside triphosphate in the intracellular. GTP 8,9-hydrolase (EC 3.5.4.16), encoded by Theco_3049.
- H2O + Formamidopyrimidine nucleoside triphosphate <-> 2 H(+) + formate + triaminopyrimidine triphosphate in the intracellular. formamidopyrimidine nucleoside triphosphate amidohydrolase (EC 3.5.4.16), encoded by Theco_3049.

Genes: Theco_1713, Theco_3666, Theco_3664, Theco_2564, Theco_3663, Theco_3661, Theco_3662, Theco_3049, Theco_0563, Theco_2646, Theco_2647, Theco_3960